tarmod (hongzhonglu/AlphaGEM): Sphingoglycolipid metabolism (part 1 of 2)
Organism: Saccharomyces cerevisiae S288C
170 reactions and 5 genes.

1. IPC synthase (PI (1-16:0, 2-16:1) ceramide-1 (C24)), EC 2.-.-.-
   ceramide-1 (C24) [Golgi apparatus] + 1-phosphatidyl-1D-myo-inositol (1-16:0, 2-16:1) [gm] → inositol-P-ceramide A (C24) [Golgi apparatus] + diglyceride (1-16:0, 2-16:1) [gm]
   Genes: A0A1D8PEZ7 and O13332
   Evidence: PMID 18296751, 9092515

2. MIPC synthase, EC 2.-.-.-, 2.4.-.-
   GDP-alpha-D-mannose + inositol-P-ceramide A (C24) → GDP + H+ + mannosylinositol phosphorylceramide A (C24)  (Golgi apparatus)
   Genes: A0A1D8PML3 and A0A1D8PIF7
   Evidence: PMID 12954640, 18296751
   Note: model.S(604,597) curated (PR #222)

3. inositolphosphotransferase (PI (1-16:0, 2-16:1) MIPC-A (C24)), EC 2.-.-.-
   mannosylinositol phosphorylceramide A (C24) [Golgi apparatus] + 1-phosphatidyl-1D-myo-inositol (1-16:0, 2-16:1) [gm] → inositol phosphomannosylinositol phosphoceramide A (C24) [Golgi apparatus] + diglyceride (1-16:0, 2-16:1) [gm]
   Genes: A0A1D8PEJ5
   Evidence: PMID 18296751, 9368028

4. inositolphosphotransferase (PI (1-16:1, 2-16:1) MIPC-A (C24)), EC 2.-.-.-
   mannosylinositol phosphorylceramide A (C24) [Golgi apparatus] + 1-phosphatidyl-1D-myo-inositol (1-16:1, 2-16:1) [gm] → inositol phosphomannosylinositol phosphoceramide A (C24) [Golgi apparatus] + diglyceride (1-16:1, 2-16:1) [gm]
   Genes: A0A1D8PEJ5
   Evidence: PMID 18296751, 9368028

5. inositolphosphotransferase (PI (1-18:0, 2-16:1) MIPC-A (C24)), EC 2.-.-.-
   mannosylinositol phosphorylceramide A (C24) [Golgi apparatus] + 1-phosphatidyl-1D-myo-inositol (1-18:0, 2-16:1) [gm] → inositol phosphomannosylinositol phosphoceramide A (C24) [Golgi apparatus] + diglyceride (1-18:0, 2-16:1) [gm]
   Genes: A0A1D8PEJ5
   Evidence: PMID 18296751, 9368028

6. inositolphosphotransferase (PI (1-18:1, 2-16:1) MIPC-A (C24)), EC 2.-.-.-
   mannosylinositol phosphorylceramide A (C24) [Golgi apparatus] + 1-phosphatidyl-1D-myo-inositol (1-18:1, 2-16:1) [gm] → inositol phosphomannosylinositol phosphoceramide A (C24) [Golgi apparatus] + diglyceride (1-18:1, 2-16:1) [gm]
   Genes: A0A1D8PEJ5
   Evidence: PMID 18296751, 9368028

7. inositolphosphotransferase (PI (1-16:0, 2-18:1) MIPC-A (C24)), EC 2.-.-.-
   mannosylinositol phosphorylceramide A (C24) [Golgi apparatus] + 1-phosphatidyl-1D-myo-inositol (1-16:0, 2-18:1) [gm] → inositol phosphomannosylinositol phosphoceramide A (C24) [Golgi apparatus] + diglyceride (1-16:0, 2-18:1) [gm]
   Genes: A0A1D8PEJ5
   Evidence: PMID 18296751, 9368028

8. inositolphosphotransferase (PI (1-16:1, 2-18:1) MIPC-A (C24)), EC 2.-.-.-
   mannosylinositol phosphorylceramide A (C24) [Golgi apparatus] + 1-phosphatidyl-1D-myo-inositol (1-16:1, 2-18:1) [gm] → inositol phosphomannosylinositol phosphoceramide A (C24) [Golgi apparatus] + diglyceride (1-16:1, 2-18:1) [gm]
   Genes: A0A1D8PEJ5
   Evidence: PMID 18296751, 9368028

9. inositolphosphotransferase (PI (1-18:0, 2-18:1) MIPC-A (C24)), EC 2.-.-.-
   mannosylinositol phosphorylceramide A (C24) [Golgi apparatus] + 1-phosphatidyl-1D-myo-inositol (1-18:0, 2-18:1) [gm] → inositol phosphomannosylinositol phosphoceramide A (C24) [Golgi apparatus] + diglyceride (1-18:0, 2-18:1) [gm]
   Genes: A0A1D8PEJ5
   Evidence: PMID 18296751, 9368028

10. inositolphosphotransferase (PI (1-18:1, 2-18:1) MIPC-A (C24)), EC 2.-.-.-
   mannosylinositol phosphorylceramide A (C24) [Golgi apparatus] + 1-phosphatidyl-1D-myo-inositol (1-18:1, 2-18:1) [gm] → inositol phosphomannosylinositol phosphoceramide A (C24) [Golgi apparatus] + diglyceride (1-18:1, 2-18:1) [gm]
   Genes: A0A1D8PEJ5
   Evidence: PMID 18296751, 9368028

11. IPC synthase (PI (1-16:1, 2-16:1) ceramide-1 (C24)), EC 2.-.-.-
   ceramide-1 (C24) [Golgi apparatus] + 1-phosphatidyl-1D-myo-inositol (1-16:1, 2-16:1) [gm] → inositol-P-ceramide A (C24) [Golgi apparatus] + diglyceride (1-16:1, 2-16:1) [gm]
   Genes: A0A1D8PEZ7 and O13332
   Evidence: PMID 18296751, 9092515

12. IPC synthase (PI (1-18:0, 2-16:1) ceramide-1 (C24)), EC 2.-.-.-
   ceramide-1 (C24) [Golgi apparatus] + 1-phosphatidyl-1D-myo-inositol (1-18:0, 2-16:1) [gm] → inositol-P-ceramide A (C24) [Golgi apparatus] + diglyceride (1-18:0, 2-16:1) [gm]
   Genes: A0A1D8PEZ7 and O13332
   Evidence: PMID 18296751, 9092515

13. IPC synthase (PI (1-18:1, 2-16:1) ceramide-1 (C24)), EC 2.-.-.-
   ceramide-1 (C24) [Golgi apparatus] + 1-phosphatidyl-1D-myo-inositol (1-18:1, 2-16:1) [gm] → inositol-P-ceramide A (C24) [Golgi apparatus] + diglyceride (1-18:1, 2-16:1) [gm]
   Genes: A0A1D8PEZ7 and O13332
   Evidence: PMID 18296751, 9092515

14. IPC synthase (PI (1-16:0, 2-18:1) ceramide-1 (C24)), EC 2.-.-.-
   ceramide-1 (C24) [Golgi apparatus] + 1-phosphatidyl-1D-myo-inositol (1-16:0, 2-18:1) [gm] → inositol-P-ceramide A (C24) [Golgi apparatus] + diglyceride (1-16:0, 2-18:1) [gm]
   Genes: A0A1D8PEZ7 and O13332
   Evidence: PMID 18296751, 9092515

15. IPC synthase (PI (1-16:1, 2-18:1) ceramide-1 (C24)), EC 2.-.-.-
   ceramide-1 (C24) [Golgi apparatus] + 1-phosphatidyl-1D-myo-inositol (1-16:1, 2-18:1) [gm] → inositol-P-ceramide A (C24) [Golgi apparatus] + diglyceride (1-16:1, 2-18:1) [gm]
   Genes: A0A1D8PEZ7 and O13332
   Evidence: PMID 18296751, 9092515

16. IPC synthase (PI (1-18:0, 2-18:1) ceramide-1 (C24)), EC 2.-.-.-
   ceramide-1 (C24) [Golgi apparatus] + 1-phosphatidyl-1D-myo-inositol (1-18:0, 2-18:1) [gm] → inositol-P-ceramide A (C24) [Golgi apparatus] + diglyceride (1-18:0, 2-18:1) [gm]
   Genes: A0A1D8PEZ7 and O13332
   Evidence: PMID 18296751, 9092515

17. IPC synthase (PI (1-18:1, 2-18:1) ceramide-1 (C24)), EC 2.-.-.-
   ceramide-1 (C24) [Golgi apparatus] + 1-phosphatidyl-1D-myo-inositol (1-18:1, 2-18:1) [gm] → inositol-P-ceramide A (C24) [Golgi apparatus] + diglyceride (1-18:1, 2-18:1) [gm]
   Genes: A0A1D8PEZ7 and O13332
   Evidence: PMID 18296751, 9092515

18. IPC synthase (PI (1-16:0, 2-16:1) ceramide-1 (C26)), EC 2.-.-.-
   ceramide-1 (C26) [Golgi apparatus] + 1-phosphatidyl-1D-myo-inositol (1-16:0, 2-16:1) [gm] → inositol-P-ceramide A (C26) [Golgi apparatus] + diglyceride (1-16:0, 2-16:1) [gm]
   Genes: A0A1D8PEZ7 and O13332
   Evidence: PMID 18296751, 9092515

19. MIPC synthase, EC 2.-.-.-, 2.4.-.-
   GDP-alpha-D-mannose + inositol-P-ceramide A (C26) → GDP + H+ + mannosylinositol phosphorylceramide A (C26)  (Golgi apparatus)
   Genes: A0A1D8PML3 and A0A1D8PIF7
   Evidence: PMID 12954640, 18296751
   Note: model.S(604,598) curated (PR #222)

20. inositolphosphotransferase (PI (1-16:0, 2-16:1) MIPC-A (C26)), EC 2.-.-.-
   mannosylinositol phosphorylceramide A (C26) [Golgi apparatus] + 1-phosphatidyl-1D-myo-inositol (1-16:0, 2-16:1) [gm] → inositol phosphomannosylinositol phosphoceramide A (C26) [Golgi apparatus] + diglyceride (1-16:0, 2-16:1) [gm]
   Genes: A0A1D8PEJ5
   Evidence: PMID 18296751, 9368028

21. inositolphosphotransferase (PI (1-16:1, 2-16:1) MIPC-A (C26)), EC 2.-.-.-
   mannosylinositol phosphorylceramide A (C26) [Golgi apparatus] + 1-phosphatidyl-1D-myo-inositol (1-16:1, 2-16:1) [gm] → inositol phosphomannosylinositol phosphoceramide A (C26) [Golgi apparatus] + diglyceride (1-16:1, 2-16:1) [gm]
   Genes: A0A1D8PEJ5
   Evidence: PMID 18296751, 9368028

22. inositolphosphotransferase (PI (1-18:0, 2-16:1) MIPC-A (C26)), EC 2.-.-.-
   mannosylinositol phosphorylceramide A (C26) [Golgi apparatus] + 1-phosphatidyl-1D-myo-inositol (1-18:0, 2-16:1) [gm] → inositol phosphomannosylinositol phosphoceramide A (C26) [Golgi apparatus] + diglyceride (1-18:0, 2-16:1) [gm]
   Genes: A0A1D8PEJ5
   Evidence: PMID 18296751, 9368028

23. inositolphosphotransferase (PI (1-18:1, 2-16:1) MIPC-A (C26)), EC 2.-.-.-
   mannosylinositol phosphorylceramide A (C26) [Golgi apparatus] + 1-phosphatidyl-1D-myo-inositol (1-18:1, 2-16:1) [gm] → inositol phosphomannosylinositol phosphoceramide A (C26) [Golgi apparatus] + diglyceride (1-18:1, 2-16:1) [gm]
   Genes: A0A1D8PEJ5
   Evidence: PMID 18296751, 9368028

24. inositolphosphotransferase (PI (1-16:0, 2-18:1) MIPC-A (C26)), EC 2.-.-.-
   mannosylinositol phosphorylceramide A (C26) [Golgi apparatus] + 1-phosphatidyl-1D-myo-inositol (1-16:0, 2-18:1) [gm] → inositol phosphomannosylinositol phosphoceramide A (C26) [Golgi apparatus] + diglyceride (1-16:0, 2-18:1) [gm]
   Genes: A0A1D8PEJ5
   Evidence: PMID 18296751, 9368028

25. inositolphosphotransferase (PI (1-16:1, 2-18:1) MIPC-A (C26)), EC 2.-.-.-
   mannosylinositol phosphorylceramide A (C26) [Golgi apparatus] + 1-phosphatidyl-1D-myo-inositol (1-16:1, 2-18:1) [gm] → inositol phosphomannosylinositol phosphoceramide A (C26) [Golgi apparatus] + diglyceride (1-16:1, 2-18:1) [gm]
   Genes: A0A1D8PEJ5
   Evidence: PMID 18296751, 9368028

26. inositolphosphotransferase (PI (1-18:0, 2-18:1) MIPC-A (C26)), EC 2.-.-.-
   mannosylinositol phosphorylceramide A (C26) [Golgi apparatus] + 1-phosphatidyl-1D-myo-inositol (1-18:0, 2-18:1) [gm] → inositol phosphomannosylinositol phosphoceramide A (C26) [Golgi apparatus] + diglyceride (1-18:0, 2-18:1) [gm]
   Genes: A0A1D8PEJ5
   Evidence: PMID 18296751, 9368028

27. inositolphosphotransferase (PI (1-18:1, 2-18:1) MIPC-A (C26)), EC 2.-.-.-
   mannosylinositol phosphorylceramide A (C26) [Golgi apparatus] + 1-phosphatidyl-1D-myo-inositol (1-18:1, 2-18:1) [gm] → inositol phosphomannosylinositol phosphoceramide A (C26) [Golgi apparatus] + diglyceride (1-18:1, 2-18:1) [gm]
   Genes: A0A1D8PEJ5
   Evidence: PMID 18296751, 9368028

28. IPC synthase (PI (1-16:1, 2-16:1) ceramide-1 (C26)), EC 2.-.-.-
   ceramide-1 (C26) [Golgi apparatus] + 1-phosphatidyl-1D-myo-inositol (1-16:1, 2-16:1) [gm] → inositol-P-ceramide A (C26) [Golgi apparatus] + diglyceride (1-16:1, 2-16:1) [gm]
   Genes: A0A1D8PEZ7 and O13332
   Evidence: PMID 18296751, 9092515

29. IPC synthase (PI (1-18:0, 2-16:1) ceramide-1 (C26)), EC 2.-.-.-
   ceramide-1 (C26) [Golgi apparatus] + 1-phosphatidyl-1D-myo-inositol (1-18:0, 2-16:1) [gm] → inositol-P-ceramide A (C26) [Golgi apparatus] + diglyceride (1-18:0, 2-16:1) [gm]
   Genes: A0A1D8PEZ7 and O13332
   Evidence: PMID 18296751, 9092515

30. IPC synthase (PI (1-18:1, 2-16:1) ceramide-1 (C26)), EC 2.-.-.-
   ceramide-1 (C26) [Golgi apparatus] + 1-phosphatidyl-1D-myo-inositol (1-18:1, 2-16:1) [gm] → inositol-P-ceramide A (C26) [Golgi apparatus] + diglyceride (1-18:1, 2-16:1) [gm]
   Genes: A0A1D8PEZ7 and O13332
   Evidence: PMID 18296751, 9092515

31. IPC synthase (PI (1-16:0, 2-18:1) ceramide-1 (C26)), EC 2.-.-.-
   ceramide-1 (C26) [Golgi apparatus] + 1-phosphatidyl-1D-myo-inositol (1-16:0, 2-18:1) [gm] → inositol-P-ceramide A (C26) [Golgi apparatus] + diglyceride (1-16:0, 2-18:1) [gm]
   Genes: A0A1D8PEZ7 and O13332
   Evidence: PMID 18296751, 9092515

32. IPC synthase (PI (1-16:1, 2-18:1) ceramide-1 (C26)), EC 2.-.-.-
   ceramide-1 (C26) [Golgi apparatus] + 1-phosphatidyl-1D-myo-inositol (1-16:1, 2-18:1) [gm] → inositol-P-ceramide A (C26) [Golgi apparatus] + diglyceride (1-16:1, 2-18:1) [gm]
   Genes: A0A1D8PEZ7 and O13332
   Evidence: PMID 18296751, 9092515

33. IPC synthase (PI (1-18:0, 2-18:1) ceramide-1 (C26)), EC 2.-.-.-
   ceramide-1 (C26) [Golgi apparatus] + 1-phosphatidyl-1D-myo-inositol (1-18:0, 2-18:1) [gm] → inositol-P-ceramide A (C26) [Golgi apparatus] + diglyceride (1-18:0, 2-18:1) [gm]
   Genes: A0A1D8PEZ7 and O13332
   Evidence: PMID 18296751, 9092515

34. IPC synthase (PI (1-18:1, 2-18:1) ceramide-1 (C26)), EC 2.-.-.-
   ceramide-1 (C26) [Golgi apparatus] + 1-phosphatidyl-1D-myo-inositol (1-18:1, 2-18:1) [gm] → inositol-P-ceramide A (C26) [Golgi apparatus] + diglyceride (1-18:1, 2-18:1) [gm]
   Genes: A0A1D8PEZ7 and O13332
   Evidence: PMID 18296751, 9092515

35. IPC synthase (PI (1-16:0, 2-16:1) ceramide-2' (C24)), EC 2.-.-.-
   ceramide-2' (C24) [Golgi apparatus] + 1-phosphatidyl-1D-myo-inositol (1-16:0, 2-16:1) [gm] → inositol-P-ceramide B' (C24) [Golgi apparatus] + diglyceride (1-16:0, 2-16:1) [gm]
   Genes: A0A1D8PEZ7 and O13332
   Evidence: PMID 18296751, 9092515

36. MIPC synthase, EC 2.-.-.-, 2.4.-.-
   GDP-alpha-D-mannose + inositol-P-ceramide B' (C24) → GDP + H+ + mannosylinositol phosphorylceramide B' (C24)  (Golgi apparatus)
   Genes: A0A1D8PML3 and A0A1D8PIF7
   Evidence: PMID 12954640, 18296751
   Note: model.S(604,599) curated (PR #222)

37. inositolphosphotransferase (PI (1-16:0, 2-16:1) MIPC-B' (C24)), EC 2.-.-.-
   mannosylinositol phosphorylceramide B' (C24) [Golgi apparatus] + 1-phosphatidyl-1D-myo-inositol (1-16:0, 2-16:1) [gm] → inositol phosphomannosylinositol phosphoceramide B' (C24) [Golgi apparatus] + diglyceride (1-16:0, 2-16:1) [gm]
   Genes: A0A1D8PEJ5
   Evidence: PMID 18296751, 9368028

38. inositolphosphotransferase (PI (1-16:1, 2-16:1) MIPC-B' (C24)), EC 2.-.-.-
   mannosylinositol phosphorylceramide B' (C24) [Golgi apparatus] + 1-phosphatidyl-1D-myo-inositol (1-16:1, 2-16:1) [gm] → inositol phosphomannosylinositol phosphoceramide B' (C24) [Golgi apparatus] + diglyceride (1-16:1, 2-16:1) [gm]
   Genes: A0A1D8PEJ5
   Evidence: PMID 18296751, 9368028

39. inositolphosphotransferase (PI (1-18:0, 2-16:1) MIPC-B' (C24)), EC 2.-.-.-
   mannosylinositol phosphorylceramide B' (C24) [Golgi apparatus] + 1-phosphatidyl-1D-myo-inositol (1-18:0, 2-16:1) [gm] → inositol phosphomannosylinositol phosphoceramide B' (C24) [Golgi apparatus] + diglyceride (1-18:0, 2-16:1) [gm]
   Genes: A0A1D8PEJ5
   Evidence: PMID 18296751, 9368028

40. inositolphosphotransferase (PI (1-18:1, 2-16:1) MIPC-B' (C24)), EC 2.-.-.-
   mannosylinositol phosphorylceramide B' (C24) [Golgi apparatus] + 1-phosphatidyl-1D-myo-inositol (1-18:1, 2-16:1) [gm] → inositol phosphomannosylinositol phosphoceramide B' (C24) [Golgi apparatus] + diglyceride (1-18:1, 2-16:1) [gm]
   Genes: A0A1D8PEJ5
   Evidence: PMID 18296751, 9368028

41. inositolphosphotransferase (PI (1-16:0, 2-18:1) MIPC-B' (C24)), EC 2.-.-.-
   mannosylinositol phosphorylceramide B' (C24) [Golgi apparatus] + 1-phosphatidyl-1D-myo-inositol (1-16:0, 2-18:1) [gm] → inositol phosphomannosylinositol phosphoceramide B' (C24) [Golgi apparatus] + diglyceride (1-16:0, 2-18:1) [gm]
   Genes: A0A1D8PEJ5
   Evidence: PMID 18296751, 9368028

42. inositolphosphotransferase (PI (1-16:1, 2-18:1) MIPC-B' (C24)), EC 2.-.-.-
   mannosylinositol phosphorylceramide B' (C24) [Golgi apparatus] + 1-phosphatidyl-1D-myo-inositol (1-16:1, 2-18:1) [gm] → inositol phosphomannosylinositol phosphoceramide B' (C24) [Golgi apparatus] + diglyceride (1-16:1, 2-18:1) [gm]
   Genes: A0A1D8PEJ5
   Evidence: PMID 18296751, 9368028

43. inositolphosphotransferase (PI (1-18:0, 2-18:1) MIPC-B' (C24)), EC 2.-.-.-
   mannosylinositol phosphorylceramide B' (C24) [Golgi apparatus] + 1-phosphatidyl-1D-myo-inositol (1-18:0, 2-18:1) [gm] → inositol phosphomannosylinositol phosphoceramide B' (C24) [Golgi apparatus] + diglyceride (1-18:0, 2-18:1) [gm]
   Genes: A0A1D8PEJ5
   Evidence: PMID 18296751, 9368028

44. inositolphosphotransferase (PI (1-18:1, 2-18:1) MIPC-B' (C24)), EC 2.-.-.-
   mannosylinositol phosphorylceramide B' (C24) [Golgi apparatus] + 1-phosphatidyl-1D-myo-inositol (1-18:1, 2-18:1) [gm] → inositol phosphomannosylinositol phosphoceramide B' (C24) [Golgi apparatus] + diglyceride (1-18:1, 2-18:1) [gm]
   Genes: A0A1D8PEJ5
   Evidence: PMID 18296751, 9368028

45. IPC synthase (PI (1-16:1, 2-16:1) ceramide-2' (C24)), EC 2.-.-.-
   ceramide-2' (C24) [Golgi apparatus] + 1-phosphatidyl-1D-myo-inositol (1-16:1, 2-16:1) [gm] → inositol-P-ceramide B' (C24) [Golgi apparatus] + diglyceride (1-16:1, 2-16:1) [gm]
   Genes: A0A1D8PEZ7 and O13332
   Evidence: PMID 18296751, 9092515

46. IPC synthase (PI (1-18:0, 2-16:1) ceramide-2' (C24)), EC 2.-.-.-
   ceramide-2' (C24) [Golgi apparatus] + 1-phosphatidyl-1D-myo-inositol (1-18:0, 2-16:1) [gm] → inositol-P-ceramide B' (C24) [Golgi apparatus] + diglyceride (1-18:0, 2-16:1) [gm]
   Genes: A0A1D8PEZ7 and O13332
   Evidence: PMID 18296751, 9092515

47. IPC synthase (PI (1-18:1, 2-16:1) ceramide-2' (C24)), EC 2.-.-.-
   ceramide-2' (C24) [Golgi apparatus] + 1-phosphatidyl-1D-myo-inositol (1-18:1, 2-16:1) [gm] → inositol-P-ceramide B' (C24) [Golgi apparatus] + diglyceride (1-18:1, 2-16:1) [gm]
   Genes: A0A1D8PEZ7 and O13332
   Evidence: PMID 18296751, 9092515

48. IPC synthase (PI (1-16:0, 2-18:1) ceramide-2' (C24)), EC 2.-.-.-
   ceramide-2' (C24) [Golgi apparatus] + 1-phosphatidyl-1D-myo-inositol (1-16:0, 2-18:1) [gm] → inositol-P-ceramide B' (C24) [Golgi apparatus] + diglyceride (1-16:0, 2-18:1) [gm]
   Genes: A0A1D8PEZ7 and O13332
   Evidence: PMID 18296751, 9092515

49. IPC synthase (PI (1-16:1, 2-18:1) ceramide-2' (C24)), EC 2.-.-.-
   ceramide-2' (C24) [Golgi apparatus] + 1-phosphatidyl-1D-myo-inositol (1-16:1, 2-18:1) [gm] → inositol-P-ceramide B' (C24) [Golgi apparatus] + diglyceride (1-16:1, 2-18:1) [gm]
   Genes: A0A1D8PEZ7 and O13332
   Evidence: PMID 18296751, 9092515

50. IPC synthase (PI (1-18:0, 2-18:1) ceramide-2' (C24)), EC 2.-.-.-
   ceramide-2' (C24) [Golgi apparatus] + 1-phosphatidyl-1D-myo-inositol (1-18:0, 2-18:1) [gm] → inositol-P-ceramide B' (C24) [Golgi apparatus] + diglyceride (1-18:0, 2-18:1) [gm]
   Genes: A0A1D8PEZ7 and O13332
   Evidence: PMID 18296751, 9092515

51. IPC synthase (PI (1-18:1, 2-18:1) ceramide-2' (C24)), EC 2.-.-.-
   ceramide-2' (C24) [Golgi apparatus] + 1-phosphatidyl-1D-myo-inositol (1-18:1, 2-18:1) [gm] → inositol-P-ceramide B' (C24) [Golgi apparatus] + diglyceride (1-18:1, 2-18:1) [gm]
   Genes: A0A1D8PEZ7 and O13332
   Evidence: PMID 18296751, 9092515

52. IPC synthase (PI (1-16:0, 2-16:1) ceramide-2' (C26)), EC 2.-.-.-
   ceramide-2' (C26) [Golgi apparatus] + 1-phosphatidyl-1D-myo-inositol (1-16:0, 2-16:1) [gm] → inositol-P-ceramide B' (C26) [Golgi apparatus] + diglyceride (1-16:0, 2-16:1) [gm]
   Genes: A0A1D8PEZ7 and O13332
   Evidence: PMID 18296751, 9092515

53. MIPC synthase, EC 2.-.-.-, 2.4.-.-
   GDP-alpha-D-mannose + inositol-P-ceramide B' (C26) → GDP + H+ + mannosylinositol phosphorylceramide B' (C26)  (Golgi apparatus)
   Genes: A0A1D8PML3 and A0A1D8PIF7
   Evidence: PMID 12954640, 18296751
   Note: model.S(604,600) curated (PR #222)

54. inositolphosphotransferase (PI (1-16:0, 2-16:1) MIPC-B' (C26)), EC 2.-.-.-
   mannosylinositol phosphorylceramide B' (C26) [Golgi apparatus] + 1-phosphatidyl-1D-myo-inositol (1-16:0, 2-16:1) [gm] → inositol phosphomannosylinositol phosphoceramide B' (C26) [Golgi apparatus] + diglyceride (1-16:0, 2-16:1) [gm]
   Genes: A0A1D8PEJ5
   Evidence: PMID 18296751, 9368028

55. inositolphosphotransferase (PI (1-16:1, 2-16:1) MIPC-B' (C26)), EC 2.-.-.-
   mannosylinositol phosphorylceramide B' (C26) [Golgi apparatus] + 1-phosphatidyl-1D-myo-inositol (1-16:1, 2-16:1) [gm] → inositol phosphomannosylinositol phosphoceramide B' (C26) [Golgi apparatus] + diglyceride (1-16:1, 2-16:1) [gm]
   Genes: A0A1D8PEJ5
   Evidence: PMID 18296751, 9368028

56. inositolphosphotransferase (PI (1-18:0, 2-16:1) MIPC-B' (C26)), EC 2.-.-.-
   mannosylinositol phosphorylceramide B' (C26) [Golgi apparatus] + 1-phosphatidyl-1D-myo-inositol (1-18:0, 2-16:1) [gm] → inositol phosphomannosylinositol phosphoceramide B' (C26) [Golgi apparatus] + diglyceride (1-18:0, 2-16:1) [gm]
   Genes: A0A1D8PEJ5
   Evidence: PMID 18296751, 9368028

57. inositolphosphotransferase (PI (1-18:1, 2-16:1) MIPC-B' (C26)), EC 2.-.-.-
   mannosylinositol phosphorylceramide B' (C26) [Golgi apparatus] + 1-phosphatidyl-1D-myo-inositol (1-18:1, 2-16:1) [gm] → inositol phosphomannosylinositol phosphoceramide B' (C26) [Golgi apparatus] + diglyceride (1-18:1, 2-16:1) [gm]
   Genes: A0A1D8PEJ5
   Evidence: PMID 18296751, 9368028

58. inositolphosphotransferase (PI (1-16:0, 2-18:1) MIPC-B' (C26)), EC 2.-.-.-
   mannosylinositol phosphorylceramide B' (C26) [Golgi apparatus] + 1-phosphatidyl-1D-myo-inositol (1-16:0, 2-18:1) [gm] → inositol phosphomannosylinositol phosphoceramide B' (C26) [Golgi apparatus] + diglyceride (1-16:0, 2-18:1) [gm]
   Genes: A0A1D8PEJ5
   Evidence: PMID 18296751, 9368028

59. inositolphosphotransferase (PI (1-16:1, 2-18:1) MIPC-B' (C26)), EC 2.-.-.-
   mannosylinositol phosphorylceramide B' (C26) [Golgi apparatus] + 1-phosphatidyl-1D-myo-inositol (1-16:1, 2-18:1) [gm] → inositol phosphomannosylinositol phosphoceramide B' (C26) [Golgi apparatus] + diglyceride (1-16:1, 2-18:1) [gm]
   Genes: A0A1D8PEJ5
   Evidence: PMID 18296751, 9368028

60. inositolphosphotransferase (PI (1-18:0, 2-18:1) MIPC-B' (C26)), EC 2.-.-.-
   mannosylinositol phosphorylceramide B' (C26) [Golgi apparatus] + 1-phosphatidyl-1D-myo-inositol (1-18:0, 2-18:1) [gm] → inositol phosphomannosylinositol phosphoceramide B' (C26) [Golgi apparatus] + diglyceride (1-18:0, 2-18:1) [gm]
   Genes: A0A1D8PEJ5
   Evidence: PMID 18296751, 9368028

61. inositolphosphotransferase (PI (1-18:1, 2-18:1) MIPC-B' (C26)), EC 2.-.-.-
   mannosylinositol phosphorylceramide B' (C26) [Golgi apparatus] + 1-phosphatidyl-1D-myo-inositol (1-18:1, 2-18:1) [gm] → inositol phosphomannosylinositol phosphoceramide B' (C26) [Golgi apparatus] + diglyceride (1-18:1, 2-18:1) [gm]
   Genes: A0A1D8PEJ5
   Evidence: PMID 18296751, 9368028

62. IPC synthase (PI (1-16:1, 2-16:1) ceramide-2' (C26)), EC 2.-.-.-
   ceramide-2' (C26) [Golgi apparatus] + 1-phosphatidyl-1D-myo-inositol (1-16:1, 2-16:1) [gm] → inositol-P-ceramide B' (C26) [Golgi apparatus] + diglyceride (1-16:1, 2-16:1) [gm]
   Genes: A0A1D8PEZ7 and O13332
   Evidence: PMID 18296751, 9092515

63. IPC synthase (PI (1-18:0, 2-16:1) ceramide-2' (C26)), EC 2.-.-.-
   ceramide-2' (C26) [Golgi apparatus] + 1-phosphatidyl-1D-myo-inositol (1-18:0, 2-16:1) [gm] → inositol-P-ceramide B' (C26) [Golgi apparatus] + diglyceride (1-18:0, 2-16:1) [gm]
   Genes: A0A1D8PEZ7 and O13332
   Evidence: PMID 18296751, 9092515

64. IPC synthase (PI (1-18:1, 2-16:1) ceramide-2' (C26)), EC 2.-.-.-
   ceramide-2' (C26) [Golgi apparatus] + 1-phosphatidyl-1D-myo-inositol (1-18:1, 2-16:1) [gm] → inositol-P-ceramide B' (C26) [Golgi apparatus] + diglyceride (1-18:1, 2-16:1) [gm]
   Genes: A0A1D8PEZ7 and O13332
   Evidence: PMID 18296751, 9092515

65. IPC synthase (PI (1-16:0, 2-18:1) ceramide-2' (C26)), EC 2.-.-.-
   ceramide-2' (C26) [Golgi apparatus] + 1-phosphatidyl-1D-myo-inositol (1-16:0, 2-18:1) [gm] → inositol-P-ceramide B' (C26) [Golgi apparatus] + diglyceride (1-16:0, 2-18:1) [gm]
   Genes: A0A1D8PEZ7 and O13332
   Evidence: PMID 18296751, 9092515

66. IPC synthase (PI (1-16:1, 2-18:1) ceramide-2' (C26)), EC 2.-.-.-
   ceramide-2' (C26) [Golgi apparatus] + 1-phosphatidyl-1D-myo-inositol (1-16:1, 2-18:1) [gm] → inositol-P-ceramide B' (C26) [Golgi apparatus] + diglyceride (1-16:1, 2-18:1) [gm]
   Genes: A0A1D8PEZ7 and O13332
   Evidence: PMID 18296751, 9092515

67. IPC synthase (PI (1-18:0, 2-18:1) ceramide-2' (C26)), EC 2.-.-.-
   ceramide-2' (C26) [Golgi apparatus] + 1-phosphatidyl-1D-myo-inositol (1-18:0, 2-18:1) [gm] → inositol-P-ceramide B' (C26) [Golgi apparatus] + diglyceride (1-18:0, 2-18:1) [gm]
   Genes: A0A1D8PEZ7 and O13332
   Evidence: PMID 18296751, 9092515

68. IPC synthase (PI (1-18:1, 2-18:1) ceramide-2' (C26)), EC 2.-.-.-
   ceramide-2' (C26) [Golgi apparatus] + 1-phosphatidyl-1D-myo-inositol (1-18:1, 2-18:1) [gm] → inositol-P-ceramide B' (C26) [Golgi apparatus] + diglyceride (1-18:1, 2-18:1) [gm]
   Genes: A0A1D8PEZ7 and O13332
   Evidence: PMID 18296751, 9092515

69. IPC synthase (PI (1-16:0, 2-16:1) ceramide-2 (C24)), EC 2.-.-.-
   ceramide-2 (C24) [Golgi apparatus] + 1-phosphatidyl-1D-myo-inositol (1-16:0, 2-16:1) [gm] → inositol-P-ceramide B (C24) [Golgi apparatus] + diglyceride (1-16:0, 2-16:1) [gm]
   Genes: A0A1D8PEZ7 and O13332
   Evidence: PMID 18296751, 9092515

70. MIPC synthase, EC 2.-.-.-, 2.4.-.-
   GDP-alpha-D-mannose + inositol-P-ceramide B (C24) → GDP + H+ + mannosylinositol phosphorylceramide B (C24)  (Golgi apparatus)
   Genes: A0A1D8PML3 and A0A1D8PIF7
   Evidence: PMID 12954640, 18296751
   Note: model.S(604,601) curated (PR #222)

71. inositolphosphotransferase (PI (1-16:0, 2-16:1) MIPC-B (C24)), EC 2.-.-.-
   mannosylinositol phosphorylceramide B (C24) [Golgi apparatus] + 1-phosphatidyl-1D-myo-inositol (1-16:0, 2-16:1) [gm] → inositol phosphomannosylinositol phosphoceramide B (C24) [Golgi apparatus] + diglyceride (1-16:0, 2-16:1) [gm]
   Genes: A0A1D8PEJ5
   Evidence: PMID 18296751, 9368028

72. inositolphosphotransferase (PI (1-16:1, 2-16:1) MIPC-B (C24)), EC 2.-.-.-
   mannosylinositol phosphorylceramide B (C24) [Golgi apparatus] + 1-phosphatidyl-1D-myo-inositol (1-16:1, 2-16:1) [gm] → inositol phosphomannosylinositol phosphoceramide B (C24) [Golgi apparatus] + diglyceride (1-16:1, 2-16:1) [gm]
   Genes: A0A1D8PEJ5
   Evidence: PMID 18296751, 9368028

73. inositolphosphotransferase (PI (1-18:0, 2-16:1) MIPC-B (C24)), EC 2.-.-.-
   mannosylinositol phosphorylceramide B (C24) [Golgi apparatus] + 1-phosphatidyl-1D-myo-inositol (1-18:0, 2-16:1) [gm] → inositol phosphomannosylinositol phosphoceramide B (C24) [Golgi apparatus] + diglyceride (1-18:0, 2-16:1) [gm]
   Genes: A0A1D8PEJ5
   Evidence: PMID 18296751, 9368028

74. inositolphosphotransferase (PI (1-18:1, 2-16:1) MIPC-B (C24)), EC 2.-.-.-
   mannosylinositol phosphorylceramide B (C24) [Golgi apparatus] + 1-phosphatidyl-1D-myo-inositol (1-18:1, 2-16:1) [gm] → inositol phosphomannosylinositol phosphoceramide B (C24) [Golgi apparatus] + diglyceride (1-18:1, 2-16:1) [gm]
   Genes: A0A1D8PEJ5
   Evidence: PMID 18296751, 9368028

75. inositolphosphotransferase (PI (1-16:0, 2-18:1) MIPC-B (C24)), EC 2.-.-.-
   mannosylinositol phosphorylceramide B (C24) [Golgi apparatus] + 1-phosphatidyl-1D-myo-inositol (1-16:0, 2-18:1) [gm] → inositol phosphomannosylinositol phosphoceramide B (C24) [Golgi apparatus] + diglyceride (1-16:0, 2-18:1) [gm]
   Genes: A0A1D8PEJ5
   Evidence: PMID 18296751, 9368028

76. inositolphosphotransferase (PI (1-16:1, 2-18:1) MIPC-B (C24)), EC 2.-.-.-
   mannosylinositol phosphorylceramide B (C24) [Golgi apparatus] + 1-phosphatidyl-1D-myo-inositol (1-16:1, 2-18:1) [gm] → inositol phosphomannosylinositol phosphoceramide B (C24) [Golgi apparatus] + diglyceride (1-16:1, 2-18:1) [gm]
   Genes: A0A1D8PEJ5
   Evidence: PMID 18296751, 9368028

77. inositolphosphotransferase (PI (1-18:0, 2-18:1) MIPC-B (C24)), EC 2.-.-.-
   mannosylinositol phosphorylceramide B (C24) [Golgi apparatus] + 1-phosphatidyl-1D-myo-inositol (1-18:0, 2-18:1) [gm] → inositol phosphomannosylinositol phosphoceramide B (C24) [Golgi apparatus] + diglyceride (1-18:0, 2-18:1) [gm]
   Genes: A0A1D8PEJ5
   Evidence: PMID 18296751, 9368028

78. inositolphosphotransferase (PI (1-18:1, 2-18:1) MIPC-B (C24)), EC 2.-.-.-
   mannosylinositol phosphorylceramide B (C24) [Golgi apparatus] + 1-phosphatidyl-1D-myo-inositol (1-18:1, 2-18:1) [gm] → inositol phosphomannosylinositol phosphoceramide B (C24) [Golgi apparatus] + diglyceride (1-18:1, 2-18:1) [gm]
   Genes: A0A1D8PEJ5
   Evidence: PMID 18296751, 9368028

79. IPC synthase (PI (1-16:1, 2-16:1) ceramide-2 (C24)), EC 2.-.-.-
   ceramide-2 (C24) [Golgi apparatus] + 1-phosphatidyl-1D-myo-inositol (1-16:1, 2-16:1) [gm] → inositol-P-ceramide B (C24) [Golgi apparatus] + diglyceride (1-16:1, 2-16:1) [gm]
   Genes: A0A1D8PEZ7 and O13332
   Evidence: PMID 18296751, 9092515

80. IPC synthase (PI (1-18:0, 2-16:1) ceramide-2 (C24)), EC 2.-.-.-
   ceramide-2 (C24) [Golgi apparatus] + 1-phosphatidyl-1D-myo-inositol (1-18:0, 2-16:1) [gm] → inositol-P-ceramide B (C24) [Golgi apparatus] + diglyceride (1-18:0, 2-16:1) [gm]
   Genes: A0A1D8PEZ7 and O13332
   Evidence: PMID 18296751, 9092515

81. IPC synthase (PI (1-18:1, 2-16:1) ceramide-2 (C24)), EC 2.-.-.-
   ceramide-2 (C24) [Golgi apparatus] + 1-phosphatidyl-1D-myo-inositol (1-18:1, 2-16:1) [gm] → inositol-P-ceramide B (C24) [Golgi apparatus] + diglyceride (1-18:1, 2-16:1) [gm]
   Genes: A0A1D8PEZ7 and O13332
   Evidence: PMID 18296751, 9092515

82. IPC synthase (PI (1-16:0, 2-18:1) ceramide-2 (C24)), EC 2.-.-.-
   ceramide-2 (C24) [Golgi apparatus] + 1-phosphatidyl-1D-myo-inositol (1-16:0, 2-18:1) [gm] → inositol-P-ceramide B (C24) [Golgi apparatus] + diglyceride (1-16:0, 2-18:1) [gm]
   Genes: A0A1D8PEZ7 and O13332
   Evidence: PMID 18296751, 9092515

83. IPC synthase (PI (1-16:1, 2-18:1) ceramide-2 (C24)), EC 2.-.-.-
   ceramide-2 (C24) [Golgi apparatus] + 1-phosphatidyl-1D-myo-inositol (1-16:1, 2-18:1) [gm] → inositol-P-ceramide B (C24) [Golgi apparatus] + diglyceride (1-16:1, 2-18:1) [gm]
   Genes: A0A1D8PEZ7 and O13332
   Evidence: PMID 18296751, 9092515

84. IPC synthase (PI (1-18:0, 2-18:1) ceramide-2 (C24)), EC 2.-.-.-
   ceramide-2 (C24) [Golgi apparatus] + 1-phosphatidyl-1D-myo-inositol (1-18:0, 2-18:1) [gm] → inositol-P-ceramide B (C24) [Golgi apparatus] + diglyceride (1-18:0, 2-18:1) [gm]
   Genes: A0A1D8PEZ7 and O13332
   Evidence: PMID 18296751, 9092515

85. IPC synthase (PI (1-18:1, 2-18:1) ceramide-2 (C24)), EC 2.-.-.-
   ceramide-2 (C24) [Golgi apparatus] + 1-phosphatidyl-1D-myo-inositol (1-18:1, 2-18:1) [gm] → inositol-P-ceramide B (C24) [Golgi apparatus] + diglyceride (1-18:1, 2-18:1) [gm]
   Genes: A0A1D8PEZ7 and O13332
   Evidence: PMID 18296751, 9092515